# Arginine and proline metabolism - Aminobacter sp. Y103A
KEGG pathway amis00330
Organism: Aminobacter sp. Y103A (Prokaryotes > Bacteria > Alphaproteobacteria > Aminobacter)
Projected from a reference pathway through KEGG orthologs, so not all of it need apply to this organism.
Class: Metabolism > Amino acid metabolism

Proline biosynthesis, glutamate => proline (module M00015, complete in this genome)
1) L-Glutamate => L-Glutamyl 5-phosphate. ATP + L-Glutamate <=> ADP + L-Glutamyl 5-phosphate (R00239, EC 2.7.2.11). Catalysed by glutamate 5-kinase: Amn_50430.
2) L-Glutamyl 5-phosphate => L-Glutamate 5-semialdehyde. L-Glutamate 5-semialdehyde + Orthophosphate + NADP+ <=> L-Glutamyl 5-phosphate + NADPH + H+ (R03313, EC 1.2.1.41). Catalysed by glutamate-5-semialdehyde dehydrogenase: Amn_50420.
3) L-Glutamate 5-semialdehyde <=> (S)-1-Pyrroline-5-carboxylate. L-Glutamate 5-semialdehyde <=> (S)-1-Pyrroline-5-carboxylate + H2O (R03314). Non-enzymatic.
4) (S)-1-Pyrroline-5-carboxylate <=> L-Proline. L-Proline + NADP+ <=> (S)-1-Pyrroline-5-carboxylate + NADPH + H+ (R01251, EC 1.5.1.2). Catalysed by pyrroline-5-carboxylate reductase: Amn_13850.

Polyamine biosynthesis, arginine => ornithine => putrescine (module M00134, complete in this genome)
1) L-Arginine => L-Ornithine. L-Arginine + H2O <=> L-Ornithine + Urea (R00551, EC 3.5.3.1). Catalysed by arginase: Amn_53330.
2) L-Ornithine => Putrescine. L-Ornithine <=> Putrescine + CO2 (R00670, EC 4.1.1.17). Catalysed by ornithine decarboxylase: Amn_36540, Amn_42690.

GABA biosynthesis, eukaryotes, putrescine => GABA (module M00135, complete in this genome)
1) Putrescine => N-Acetylputrescine. Reaction R01156. No gene is listed for this step.
2) N-Acetylputrescine => N4-Acetylaminobutanal. N-Acetylputrescine + H2O + Oxygen <=> N4-Acetylaminobutanal + Ammonia + Hydrogen peroxide (R04025, EC 1.4.3.4). Catalysed by monoamine oxidase: Amn_33700, Amn_53930.
3) N4-Acetylaminobutanal => 4-Acetamidobutanoate. N4-Acetylaminobutanal + NAD+ + H2O <=> 4-Acetamidobutanoate + NADH + H+ (R05050, EC 1.2.1.3). Catalysed by aldehyde dehydrogenase (NAD+): Amn_08120, Amn_03370, Amn_23220, Amn_44640.
4) 4-Acetamidobutanoate => 4-Aminobutanoate. Reaction R01987. No gene is listed for this step.

Proline degradation, proline => glutamate (module M00970, complete in this genome)
1) L-Proline => (S)-1-Pyrroline-5-carboxylate. L-Proline + Quinone <=> (S)-1-Pyrroline-5-carboxylate + Hydroquinone (R01253, EC 1.5.5.2). Catalysed by RHH-type transcriptional regulator, proline utilization regulon repressor / proline dehydrogenase / delta 1-pyrroline-5-carboxylate dehydrogenase: Amn_33540.
2) (S)-1-Pyrroline-5-carboxylate <=> L-Glutamate 5-semialdehyde. L-Glutamate 5-semialdehyde <=> (S)-1-Pyrroline-5-carboxylate + H2O (R03314). Non-enzymatic.
3) L-Glutamate 5-semialdehyde => L-Glutamate. L-Glutamate 5-semialdehyde + NADP+ + H2O <=> L-Glutamate + NADPH + H+ (R13148, EC 1.2.1.88). Catalysed by RHH-type transcriptional regulator, proline utilization regulon repressor / proline dehydrogenase / delta 1-pyrroline-5-carboxylate dehydrogenase: Amn_33540.

Further reactions
- Agmatine => Putrescine. Agmatine + H2O <=> Putrescine + Urea (R01157, EC 3.5.3.11). Catalysed by agmatinase: Amn_24450, Amn_37880, Amn_38070, Amn_39930.
- gamma-L-Glutamylputrescine => gamma-Glutamyl-gamma-aminobutyraldehyde. gamma-L-Glutamylputrescine + H2O + Oxygen <=> gamma-Glutamyl-gamma-aminobutyraldehyde + Ammonia + Hydrogen peroxide (R07415, EC 1.4.3.-). Catalysed by gamma-glutamylputrescine oxidase: Amn_14110.
- (S)-1-Pyrroline-5-carboxylate <=> L-Proline. L-Proline + NAD+ <=> (S)-1-Pyrroline-5-carboxylate + NADH + H+ (R01248, EC 1.5.1.2). Catalysed by pyrroline-5-carboxylate reductase: Amn_13850.
- 4-Guanidinobutanamide => 4-Guanidinobutanoate. 4-Guanidinobutanamide + H2O <=> 4-Guanidinobutanoate + Ammonia (R03180, EC 3.5.1.4). Catalysed by amidase: Amn_04080, Amn_42700, Amn_05820.
- L-Arginine => 5-Guanidino-2-oxopentanoate. L-Arginine + Pyruvate <=> 5-Guanidino-2-oxopentanoate + L-Alanine (R08197, EC 2.6.1.84). Catalysed by arginine:pyruvate transaminase: Amn_34600.
- 4-Aminobutyraldehyde => 4-Aminobutanoate. 4-Aminobutyraldehyde + NADP+ + H2O <=> 4-Aminobutanoate + NADPH + H+ (R01986, EC 1.2.1.3). Catalysed by aldehyde dehydrogenase (NAD+): Amn_08120, Amn_03370, Amn_23220, Amn_44640.
- 4-Aminobutyraldehyde => 4-Aminobutanoate. 4-Aminobutyraldehyde + NAD+ + H2O <=> 4-Aminobutanoate + NADH + H+ (R02549, EC 1.2.1.19, 1.2.1.3). Catalysed by aldehyde dehydrogenase (NAD+): Amn_08120, Amn_03370, Amn_23220, Amn_44640; aminobutyraldehyde dehydrogenase: Amn_43510.
- Putrescine => N-Acetylputrescine. Acetyl-CoA + Putrescine <=> CoA + N-Acetylputrescine (R01154, EC 2.3.1.57). Catalysed by diamine N-acetyltransferase: Amn_32570, Amn_46430.
- Putrescine => 4-Aminobutyraldehyde. Putrescine + Pyruvate <=> 4-Aminobutyraldehyde + L-Alanine (R08714, EC 2.6.1.113). Catalysed by putrescine---pyruvate transaminase: Amn_33880.
- Spermidine => 4-Aminobutyraldehyde. Spermidine + Oxygen + H2O <=> 1,3-Diaminopropane + 4-Aminobutyraldehyde + Hydrogen peroxide (R01914, EC 1.5.99.6). Catalysed by spermidine dehydrogenase: Amn_06780.
- Spermidine => 4-Aminobutyraldehyde. Spermidine + Acceptor + H2O <=> 1,3-Diaminopropane + 4-Aminobutyraldehyde + Reduced acceptor (R01915, EC 1.5.99.6). Catalysed by spermidine dehydrogenase: Amn_06780.
- Creatinine <=> Creatine. Creatinine + H2O <=> Creatine (R01884, EC 3.5.2.10). Catalysed by creatinine amidohydrolase: Amn_34620, Amn_50790.
- Creatinine => N-Methylhydantoin. Creatinine + H2O <=> N-Methylhydantoin + Ammonia (R02922, EC 3.5.4.21). Catalysed by cytosine/creatinine deaminase: Amn_08180, Amn_15030, Amn_pa01350.
- N-Methylhydantoin <=> N-Carbamoylsarcosine. ATP + N-Methylhydantoin + 2 H2O <=> ADP + Orthophosphate + N-Carbamoylsarcosine (R03187, EC 3.5.2.14). Catalysed by N-methylhydantoinase A: Amn_03330, Amn_20320, Amn_48580; N-methylhydantoinase B: Amn_03320, Amn_20310, Amn_48570.
- L-Glutamate 5-semialdehyde => L-Glutamate. L-Glutamate 5-semialdehyde + NAD+ + H2O <=> L-Glutamate + NADH + H+ (R00245, EC 1.2.1.88). Catalysed by RHH-type transcriptional regulator, proline utilization regulon repressor / proline dehydrogenase / delta 1-pyrroline-5-carboxylate dehydrogenase: Amn_33540.
- (S)-1-Pyrroline-5-carboxylate => L-Glutamate. (S)-1-Pyrroline-5-carboxylate + NAD+ + 2 H2O <=> L-Glutamate + NADH + H+ (R00707, EC 1.2.1.88). Catalysed by RHH-type transcriptional regulator, proline utilization regulon repressor / proline dehydrogenase / delta 1-pyrroline-5-carboxylate dehydrogenase: Amn_33540.
- L-1-Pyrroline-3-hydroxy-5-carboxylate => Hydroxyproline. Hydroxyproline + NAD+ <=> L-1-Pyrroline-3-hydroxy-5-carboxylate + NADH + H+ (R03291, EC 1.5.1.2). Catalysed by pyrroline-5-carboxylate reductase: Amn_13850.
- L-1-Pyrroline-3-hydroxy-5-carboxylate => Hydroxyproline. Hydroxyproline + NADP+ <=> L-1-Pyrroline-3-hydroxy-5-carboxylate + NADPH + H+ (R03293, EC 1.5.1.2). Catalysed by pyrroline-5-carboxylate reductase: Amn_13850.
- L-4-Hydroxyglutamate semialdehyde => L-erythro-4-Hydroxyglutamate. L-erythro-4-Hydroxyglutamate + NADH + H+ <=> L-4-Hydroxyglutamate semialdehyde + NAD+ + H2O (R05051, EC 1.2.1.88). Catalysed by RHH-type transcriptional regulator, proline utilization regulon repressor / proline dehydrogenase / delta 1-pyrroline-5-carboxylate dehydrogenase: Amn_33540.
- L-erythro-4-Hydroxyglutamate => (4R)-4-Hydroxy-2-oxoglutarate. L-erythro-4-Hydroxyglutamate + 2-Oxoglutarate <=> (4R)-4-Hydroxy-2-oxoglutarate + L-Glutamate (R05052, EC 2.6.1.1). Catalysed by aspartate aminotransferase: Amn_01590, Amn_10690, Amn_39000, Amn_42800; aspartate aminotransferase: Amn_pa01570.
- L-erythro-4-Hydroxyglutamate => (4R)-4-Hydroxy-2-oxoglutarate. D-Aspartate + (4R)-4-Hydroxy-2-oxoglutarate <=> Oxaloacetate + L-erythro-4-Hydroxyglutamate (R05053, EC 2.6.1.21). Catalysed by D-alanine transaminase: Amn_26780, Amn_50500.
- L-1-Pyrroline-3-hydroxy-5-carboxylate => L-erythro-4-Hydroxyglutamate. L-1-Pyrroline-3-hydroxy-5-carboxylate + NAD+ + 2 H2O <=> L-erythro-4-Hydroxyglutamate + NADH + H+ (R04444, EC 1.2.1.88). Catalysed by RHH-type transcriptional regulator, proline utilization regulon repressor / proline dehydrogenase / delta 1-pyrroline-5-carboxylate dehydrogenase: Amn_33540.
- L-1-Pyrroline-3-hydroxy-5-carboxylate => L-erythro-4-Hydroxyglutamate. L-1-Pyrroline-3-hydroxy-5-carboxylate + NADP+ + 2 H2O <=> L-erythro-4-Hydroxyglutamate + NADPH + H+ (R04445, EC 1.2.1.88). Catalysed by RHH-type transcriptional regulator, proline utilization regulon repressor / proline dehydrogenase / delta 1-pyrroline-5-carboxylate dehydrogenase: Amn_33540.
- L-Ornithine <=> L-Proline. L-Ornithine <=> L-Proline + Ammonia (R00671, EC 4.3.1.12). Catalysed by ornithine cyclodeaminase: Amn_53340.
- Peptide => L-Proline. Peptide + H2O <=> L-Proline + Peptide (R00135, EC 3.4.11.5). Catalysed by proline iminopeptidase: Amn_19090.
- trans-3-Hydroxy-L-proline => 1-Pyrroline-2-carboxylate. trans-3-Hydroxy-L-proline <=> 1-Pyrroline-2-carboxylate + H2O (R04374, EC 4.2.1.77). Catalysed by trans-L-3-hydroxyproline dehydratase: Amn_pa01920.
- cis-3-Hydroxy-L-proline => 1-Pyrroline-2-carboxylate. cis-3-Hydroxy-L-proline <=> 1-Pyrroline-2-carboxylate + H2O (R11625, EC 4.2.1.171). Catalysed by cis-L-3-hydroxyproline dehydratase: Amn_22550.

Compounds on the reference map, across all species
Peptide; S-Adenosyl-L-methionine; Pyruvate; L-Glutamate; Glyoxylate; L-Arginine; L-Ornithine; Urea; Putrescine; L-Proline; Agmatine; Sarcosine; p-Coumaroyl-CoA; Creatine; Spermidine; 4-Aminobutanoate; Feruloyl-CoA; 5-Aminopentanoate; N-Carbamoylputrescine; L-Aspartate 4-semialdehyde; Nitric oxide; 4-Aminobutyraldehyde; Guanidinoacetate; Spermine; D-Proline; Creatinine; Homocarnosine; 1,3-Diaminopropane; 4-Guanidinobutanoate; N-Carbamoylsarcosine; 5-Amino-2-oxopentanoic acid; S-Adenosylmethioninamine; Hydroxyproline; L-Glutamate 5-semialdehyde; N-Acetyl-L-glutamate 5-semialdehyde; Nopaline; Phosphocreatine; N-Methylhydantoin; 4-Guanidinobutanal; N-Acetylputrescine; 4-Acetamidobutanoate; 4-Guanidinobutanamide; Phosphoguanidinoacetate; L-Glutamyl 5-phosphate; N2-Succinyl-L-arginine; Norspermidine; N2-Succinyl-L-ornithine; 1-Pyrroline-2-carboxylate; 5-Guanidino-2-oxopentanoate; (S)-1-Pyrroline-5-carboxylate; Octopine; L-1-Pyrroline-3-hydroxy-5-carboxylate; trans-3-Hydroxy-L-proline; N-Succinyl-L-glutamate; N-Succinyl-L-glutamate 5-semialdehyde; N(omega)-Hydroxyarginine; N4-Acetylaminobutanal; L-4-Hydroxyglutamate semialdehyde; L-Arginine phosphate; (4R)-4-Hydroxy-2-oxoglutarate; L-erythro-4-Hydroxyglutamate; Feruloylputrescine; gamma-L-Glutamylputrescine; gamma-Glutamyl-gamma-aminobutyraldehyde; 4-(L-gamma-Glutamylamino)butanoate; Carboxyspermidine; Carboxynorspermidine; p-Coumaroylputrescine; cis-3-Hydroxy-L-proline

Modules complete in this genome
- Polyamine biosynthesis, arginine => ornithine => putrescine (M00134)
- GABA biosynthesis, eukaryotes, putrescine => GABA (M00135)
- Proline biosynthesis, glutamate => proline (M00015)
- Proline degradation, proline => glutamate (M00970)

Related pathways
- Citrate cycle (TCA cycle); Arginine biosynthesis; Alanine, aspartate and glutamate metabolism; Glycine, serine and threonine metabolism; Cysteine and methionine metabolism; Lysine degradation; beta-Alanine metabolism; D-Amino acid metabolism; Glutathione metabolism; Glyoxylate and dicarboxylate metabolism; Butanoate metabolism; Pantothenate and CoA biosynthesis
